One subsystem of EMBL GEMs Leptotrichia goodfellowii DSM 19756, a genome-scale metabolic model of Leptotrichia goodfellowii DSM 19756: 3 reactions and 2 genes.
The model file names no subsystems; reactions are grouped by the subsystem or pathway that their identifiers have in BiGG, VMH, KEGG or MetaCyc, so a group may be only a fragment of its pathway.

1. Adenylate kinase (Inorganic triphosphate), EC 2.7.4.3
   AMP + Inorganic triphosphate <=> ADP + Diphosphate  (cytosol)
   Genes: WP_026738194.1

2. CTP synthase  NH3, EC 6.3.4.2
   ATP + Ammonium + UTP => ADP + CTP + 2 H+ + Phosphate  (cytosol)
   Genes: WP_026737546.1

3. 5-Methylcytosine aminohydrolase, EC 3.5.4.1
   H+ + H2O + 5-Methylcytosine <=> Ammonium + Thymine  (cytosol)

Genes: WP_026738194.1, WP_026737546.1

Subsystem: Nucleotide Metabolism